One subsystem of The Consensus Genome-Scale Metabolic Model of Yeast (ankueken/concordant_complexes), a genome-scale metabolic model of Saccharomyces cerevisiae S288C: 4 reactions and 5 genes.

- H2O + L-glutamate + NAD -> 2-oxoglutarate + ammonium + H+ + NADH in the cytoplasm. glutamate dehydrogenase (NAD), encoded by GDH2 [YDL215C].
- 2-oxoglutarate + ammonium + H+ + NADPH -> H2O + L-glutamate + NADP(+) in the cytoplasm. glutamate dehydrogenase (NADP), encoded by GDH3 [YAL062W] or GDH1 [YOR375C].
- ammonium + ATP + L-glutamate -> ADP + H+ + L-glutamine + phosphate in the cytoplasm. glutamine synthetase, encoded by GLN1 [YPR035W].
- 2-oxoglutarate + H+ + L-glutamine + NADH -> 2 L-glutamate + NAD in the cytoplasm. glutamate synthase (NADH2), encoded by GLT1 [YDL171C].

Subsystem: Nitrogen metabolism